One subsystem of AGORA2 Shigella flexneri K 304, a genome-scale metabolic model of Shigella flexneri K 304, version 2.01: 3 reactions and 2 genes.

1. nitric oxide dioxygenase, EC 1.14.12.17
   NADH + 2 Nitric oxide + 2 O2 → H+ + NAD+ + 2 Nitrate  (cytosol)
   Genes: 766149.3.3322_88.peg
   MetaNetX MNXR3849

2. nitric oxide dioxygenase, EC 1.14.12.17
   NADPH + 2 Nitric oxide + 2 O2 → H+ + NADP+ + 2 Nitrate  (cytosol)
   Genes: 766149.3.3322_88.peg
   MetaNetX MNXR3850

3. Ureidoglycolate hydrolase, EC 3.5.3.19
   H2O + 2 H+ + (-)-Ureidoglycolate → CO2 + glyoxylate + 2 Ammonium  (cytosol)
   Genes: SFK304_RS02875
   MetaNetX MNXR84388

Subsystem: Nitrogen metabolism